One subsystem of iGD1575 (diCenzo-GC/Tn-Core), a genome-scale metabolic model of an organism or community that the file does not name: 19 reactions and 20 genes.
The model file names no subsystems; reactions are grouped by the subsystem or pathway that their identifiers have in BiGG, VMH, KEGG or MetaCyc, so a group may be only a fragment of its pathway.

reaction | equation | compartment | EC | gene rule | PMID
Phosphoenolpyruvate:D-erythrose-4-phosphate | H2O + Phosphoenolpyruvate + D-Erythrose4-phosphate → H+ + Phosphate + DAHP | cytosol | 2.5.1.54, 4.1.2.15 | smc00155 | -
2-Dehydro-3-deoxy-D-arabino-heptonate 7-phosphate phosphate-lyase | DAHP → H+ + Phosphate + 5-Dehydroquinate | cytosol | 4.2.3.4 | smc00696 | -
3-Dehydroquinate hydro-lyase | 5-Dehydroquinate → H2O + 3-Dehydroshikimate | cytosol | 4.2.1.10 | smc01343 | -
Shikimate:NADP+ 5-oxidoreductase | NADP + Shikimate ⇌ H+ + NADPH + 3-Dehydroshikimate | cytosol | 1.1.1.25, 1.1.1.282 | smc02791 or smb20037 | -
L-Aspartate:2-oxoglutarate aminotransferase | Oxaloacetate + Pretyrosine ⇌ L-Aspartate + Prephenate | cytosol | 2.6.1.57, 2.6.1.78 | smc02393 or smc00710 or sma0387 | -
Prephenate hydro-lyase (decarboxylating) | H+ + Prephenate → CO2 + H2O + Phenylpyruvate | cytosol | 4.2.1.51, 4.2.1.91 | smc02899 | -
Prephenate:NADP+ oxidoreductase(decarboxylating) | NADP + Prephenate → CO2 + NADPH + p-hydroxyphenylpyruvate | cytosol | 1.3.1.13 | smc00711 | -
Prephenate:NAD+ oxidoreductase(decarboxylating) | NAD + Prephenate → CO2 + NADH + p-hydroxyphenylpyruvate | cytosol | 1.3.1.12 | smc00711 | -
ATP:shikimate 3-phosphotransferase | ATP + Shikimate ⇌ ADP + 3-phosphoshikimate | cytosol | 2.7.1.71 | smc00695 | -
Phosphoenolpyruvate:3-phosphoshikimate | Phosphoenolpyruvate + 3-phosphoshikimate → H+ + Phosphate + 5-O--1-Carboxyvinyl-3-phosphoshikimate | cytosol | 2.5.1.19 | smc00333 | -
5-O-(1-Carboxyvinyl)-3-phosphoshikimate phosphate-lyase | 5-O--1-Carboxyvinyl-3-phosphoshikimate → H+ + Phosphate + Chorismate | cytosol | 4.2.3.5 | smc00007 | -
Chorismate pyruvate-lyase (amino-accepting) | NH3 + Chorismate → H+ + H2O + Pyruvate + Anthranilate | cytosol | 4.1.3.27 | smc02725 and smc02725 | -
N-(5-Phospho-D-ribosyl)anthranilate:pyrophosphate | PRPP + Anthranilate → PPi + N-5-phosphoribosyl-anthranilate | cytosol | 2.4.2.18 | smc00235 | -
N-(5-Phospho-beta-D-ribosyl)anthranilate ketol-isomerase | N-5-phosphoribosyl-anthranilate ⇌ 1-(2-carboxyphenylamino)-1-deoxyribulose 5-phosphate | cytosol | 5.3.1.24 | smc02767 | -
1-(2-Carboxyphenylamino)-1-deoxy-D-ribulose-5-phosphate | H+ + 1-(2-carboxyphenylamino)-1-deoxyribulose 5-phosphate → CO2 + H2O + Indoleglycerol phosphate | cytosol | 4.1.1.48 | smc00236 | -
(1S,2R)-1-C-(indol-3-yl)glycerol 3-phosphate | Indoleglycerol phosphate ⇌ Glyceraldehyde3-phosphate + indol | cytosol | 4.1.2.8, 4.2.1.20 | smc02765 and smc02766 | -
L-Serine hydro-lyase (adding indoleglycerol-phosphate) | L-Serine + indol → H2O + L-Tryptophan | cytosol | 4.2.1.122, 4.2.1.20 | smc02765 and smc02766 | -
Chorismate pyruvate-lyase (amino-accepting) | L-Glutamine + Chorismate → H+ + L-Glutamate + Pyruvate + Anthranilate | cytosol | 4.1.3.27 | smc02725 and smc02725 | -
Chorismate pyruvatemutase | Chorismate → Prephenate | cytosol | 5.4.99.5 | smc03858 | -

Subsystem: Phenylalanine, tyrosine and tryptophan biosynthesis